Carbohydrate Metabolism in an organism or community that the file does not name
Subsystem of SRR9205655.asm1 (Gibbons-Lab/2021_microbiome_course_data), a genome-scale metabolic model of an organism or community that the file does not name. It holds 8 reactions and 5 genes.
The model file names no subsystems; reactions are grouped by the subsystem or pathway that their identifiers have in BiGG, VMH, KEGG or MetaCyc, so a group may be only a fragment of its pathway.

1. Acetate CoA ligase AMP-forming (ACOAM)
   Acetate + ATP -> Acetyl adenylate + Diphosphate  (cytosol)
   Genes: k141_30_96

2. Acetyl adenylate CoA ligase AMP-forming (AACLAM)
   Acetyl adenylate + Coenzyme A <-> Acetyl-CoA + AMP  (cytosol)
   Genes: k141_30_96

3. Alpha-D-Glucose 1-epimerase (GLCE)
   D-Glucose <-> Beta-D-Glucose  (cytosol)

4. ATP D-glucose 6-phosphotransferase (GLCBPP)
   ATP + Beta-D-Glucose -> ADP + Beta D glucose 6 phosphate + H+  (cytosol)
   Genes: k141_25_57

5. Gluconokinase (GNK_1)
   ATP + D-Gluconate -> 6-Phospho-D-gluconate + ADP + H+  (cytosol)
   Genes: k141_51_234

6. Aldose 1-epimerase (GalMr), EC 5.1.3.3
   Alpha D-glucose <-> D-Glucose  (cytosol)
   Genes: k141_62_27
   MetaNetX MNXR137960

7. Hexokinase (D-glucose:ATP) (HEX1_1)
   ATP + D-Glucose -> ADP + D-Glucose 6-phosphate + H+  (cytosol)
   Genes: k141_25_57

8. Ribokinase reversible (RBK2)
   ATP + D-Ribose -> ADP + Alpha-D-Ribose 5-phosphate + H+  (cytosol)
   Genes: k141_78_44